Cardiolipin Biosynthesis CL(i-13:0/i-22:0/i-19:0/i-19:0) (SMP0060425, PW061375)

Organism: Homo sapiens
Category: Disease

Description
Cardiolipin (CL) is an important component of the inner mitochondrial membrane where it constitutes about 20% of the total lipid composition. It is essential for the optimal function of numerous enzymes that are involved in mitochondrial energy metabolism. (Wikipedia) Cardiolipin biosynthesis occurs mainly in the mitochondria, but there also exists an alternative synthesis route for CDP-diacylglycerol that takes place in the endoplasmic reticulum. This second route may supplement this pathway. All membrane-localized enzymes are coloured dark green in the image. First, dihydroxyacetone phosphate (or glycerone phosphate) from glycolysis is used by the cytosolic enzyme glycerol-3-phosphate dehydrogenase [NAD(+)] to synthesize sn-glycerol 3-phosphate. Second, the mitochondrial outer membrane enzyme glycerol-3-phosphate acyltransferase esterifies an acyl-group to the sn-1 position of sn-glycerol 3-phosphate to form 1-acyl-sn-glycerol 3-phosphate (lysophosphatidic acid or LPA). Third, the enzyme 1-acyl-sn-glycerol-3-phosphate acyltransferase converts LPA into phosphatidic acid (PA or 1,2-diacyl-sn-glycerol 3-phosphate) by esterifying an acyl-group to the sn-2 position of the glycerol backbone. PA is then transferred to the inner mitochondrial membrane to continue cardiolipin synthesis. Fourth, magnesium-dependent phosphatidate cytidylyltransferase catalyzes the conversion of PA into CDP-diacylglycerol. Fifth, CDP-diacylglycerol--glycerol-3-phosphate 3-phosphatidyltransferase synthesizes phosphatidylglycerophosphate (PGP). Sixth, phosphatidylglycerophosphatase and protein-tyrosine phosphatase dephosphorylates PGP to form phosphatidylglycerol (PG). Last, cardiolipin synthase catalyzes the synthesis of cardiolipin by transferring a phosphatidyl group from a second CDP-diacylglycerol to PG. It requires a divalent metal cation cofactor. Newly synthesized cardiolipins undergo remodeling, a process carried out by the enzyme tafazzin. A mutated tafazzin gene disrupts this post-synthetic remodeling and causes Barth syndrome (BTHS), an X-linked human disease (PMID: 16973164). BTHS patients seem to lack acyl specificity and consequently, many potential cardiolipin species can exist (PMID: 16226238).

Reactions
1. NADH + Dihydroxyacetone phosphate + Hydrogen Ion => NAD + Glycerol 3-phosphate; catalyst: Glycerol-3-phosphate dehydrogenase [NAD(+)], cytoplasmic (GPD1)
2. Isotridecanoyl-CoA + Glycerol 3-phosphate => Coenzyme A + LPA(i-13:0/0:0); catalyst: Glycerol-3-phosphate acyltransferase 1, mitochondrial (GPAM)
3. LPA(i-13:0/0:0) + Isodocosanoyl-CoA => Coenzyme A + PA(i-13:0/i-22:0); catalyst: 1-acyl-sn-glycerol-3-phosphate acyltransferase epsilon (AGPAT5)
4. Cytidine triphosphate + PA(i-13:0/i-22:0) => CDP-DG(i-13:0/i-22:0) + Pyrophosphate; catalyst: Phosphatidate cytidylyltransferase 2 (CDS2); EC 2.7.7.41
5. CDP-DG(i-13:0/i-22:0) + Glycerol 3-phosphate => Cytidine monophosphate + PGP(i-13:0/i-22:0); catalyst: CDP-diacylglycerol--glycerol-3-phosphate 3-phosphatidyltransferase, mitochondrial (PGS1); EC 2.7.8.5
6. Water + PGP(i-13:0/i-22:0) => PG(i-13:0/i-22:0) + Phosphate; catalyst: Phosphatidylglycerophosphatase and protein-tyrosine phosphatase 1 (PTPMT1)
7. PG(i-13:0/i-22:0) + CDP-DG(i-19:0/i-19:0) => Cytidine monophosphate + CL(i-13:0/i-22:0/i-19:0/i-19:0); catalyst: Cardiolipin synthase (CRLS1)

Linked pathways
Glycolysis via Dihydroxyacetone phosphate

Proteins
Phosphatidate cytidylyltransferase 2 (CDS2, O95674); Cardiolipin synthase (CRLS1, Q9UJA2); CDP-diacylglycerol--glycerol-3-phosphate 3-phosphatidyltransferase, mitochondrial (PGS1, Q32NB8); Glycerol-3-phosphate acyltransferase 1, mitochondrial (GPAM, Q9HCL2); Glycerol-3-phosphate dehydrogenase [NAD(+)], cytoplasmic (GPD1, P21695); Phosphatidylglycerophosphatase and protein-tyrosine phosphatase 1 (PTPMT1, Q8WUK0); 1-acyl-sn-glycerol-3-phosphate acyltransferase epsilon (AGPAT5, Q9NUQ2)

Metabolites
CDP-DG(i-13:0/i-22:0); CDP-DG(i-19:0/i-19:0); CL(i-13:0/i-22:0/i-19:0/i-19:0); Coenzyme A; Cytidine monophosphate; Cytidine triphosphate; Dihydroxyacetone phosphate; Glycerol 3-phosphate; Hydrogen Ion; Isodocosanoyl-CoA; Isotridecanoyl-CoA; LPA(i-13:0/0:0); NAD; NADH; PA(i-13:0/i-22:0); PG(i-13:0/i-22:0); PGP(i-13:0/i-22:0); Phosphate; Pyrophosphate; Water

References
PMID 16678169, PMID 21173190, PMID 22409430, PMID 18238778, PMID 16460752, PMID 24549054, PMID 7772607, PMID 14702039, PMID 17974005